Benzoate degradation in Aquifex aeolicus (strain VF5)
Subsystem of Path2Models BMID000000141549, a genome-scale metabolic model of Aquifex aeolicus (strain VF5). It holds 3 reactions and 2 genes.
The model assigns no subsystems; reactions are grouped by the KEGG pathway of their KEGG reaction, so a group may be only a fragment of its pathway. Arrows are two-way because the pipeline did not curate directions.

- H(+) + (3E)-2-oxohex-3-enedioate <-> CO(2) + 2-Hydroxy-2,4-pentadienoate in the intracellular. 4-Oxalocrotonate carboxy-lyase (EC 4.1.1.77), no gene assigned.
- 2-Hydroxymuconate semialdehyde + H2O + NAD(+) <-> H(+) + NADH(2-) + (3E)-2-oxohex-3-enedioate in the intracellular. 2-Hydroxymuconate semialdehyde:NAD+ 6-oxidoreductase (EC 1.2.1.-, 1.2.1.32, 1.2.1.85), encoded by MetaCyc_GJBH_148_MONOMER.
- H(+) + NADH(2-) + acetyl-CoA(4-) <-> CoA + acetaldehyde + NAD(+) in the intracellular. acetaldehyde:NAD+ oxidoreductase (CoA-acetylating) (EC 1.2.1.10), encoded by MetaCyc_GJBH_148_MONOMER or MetaCyc_GJBH_170_MONOMER.